1639.993 (emmamglass/PATHGENN): Styrene degradation
Organism: Listeria monocytogenes
3 reactions and 7 genes.
The model file names no subsystems; reactions are grouped by the subsystem or pathway that their identifiers have in BiGG, VMH, KEGG or MetaCyc, so a group may be only a fragment of its pathway.
Identifiers like lmt:LMRG_00333 are KEGG genes, often of other species, which seem to stand in for this genome's matching genes.

- 3-Vinylcatechol + O2 → 2-Hydroxy-6-oxoocta-2,4,7-trienoate + H+ in the cytosol. rxn03704 (EC 1.13.11.2), encoded by lmt:LMRG_00333.
- Acrylamide + H2O → Acrylate + NH3 in the cytosol. Acrylamidase (EC 3.5.1.4), encoded by lagg:B0E33_10030 or vei:Veis_0353 or fbt:D770_25305 or lmo:lmo0849 or lmt:LMRG_02147.
- Acetate + Lactoyl-CoA ⇌ Acetyl-CoA + L-Lactate in the cytosol. rxn03798 (EC 2.8.3.1), encoded by lmt:LMRG_01660.